De Novo Triacylglycerol Biosynthesis TG(15:0/18:1(11Z)/20:0) (SMP0064852, PW065862)

Organism: Mus musculus
Category: Metabolite Pathway / Metabolic
Propagated by homology from SMP0017156

Description
A triglyceride (TG, triacylglycerol, TAG, or triacylglyceride) is an ester derived from glycerol and three fatty acids. Triglycerides are the main constituents of body fat in humans and other animals, as well as vegetable fat. They are also present in the blood to enable the bidirectional transference of adipose fat and blood glucose from the liver, and are a major component of human skin oils (Wikipedia). De novo biosynthesis of triglycerides is also known as the phosphatidic acid pathway, and it is mainly associated with the liver and adipose tissue. All membrane-localized enzymes are coloured dark green in the image. First, dihydroxyacetone phosphate (or glycerone phosphate) from glycolysis is used by the cytosolic enzyme glycerol-3-phosphate dehydrogenase [NAD(+)] to synthesize sn-glycerol 3-phosphate. Second, the mitochondrial outer membrane enzyme glycerol-3-phosphate acyltransferase esterifies an acyl-group to the sn-1 position of sn-glycerol 3-phosphate to form 1-acyl-sn-glycerol 3-phosphate (lysophosphatidic acid or LPA). The next three steps are localized to the endoplasmic reticulum membrane. The enzyme 1-acyl-sn-glycerol-3-phosphate acyltransferase converts LPA into phosphatidic acid (1,2-diacyl-sn-glycerol 3-phosphate) by esterifying an acyl-group to the sn-2 position of the glycerol backbone. Next, magnesium-dependent phosphatidate phosphatase catalyzes the conversion of phosphatidic acid into diacylglycerol. Last, the enzyme diacylglycerol O-acyltransferase synthesizes triacylglycerol from diacylglycerol and a fatty acyl-CoA.

Reactions
1. NADH + Dihydroxyacetone phosphate + Hydrogen Ion => NAD + Glycerol 3-phosphate; catalyst: Glycerol-3-phosphate dehydrogenase [NAD(+)], cytoplasmic (Gpd1)
2. Pentadecanoyl-CoA + Glycerol 3-phosphate => Coenzyme A + LPA(15:0/0:0); catalyst: Glycerol-3-phosphate acyltransferase 1, mitochondrial (Gpam)
3. Transport: LPA(15:0/0:0) [Mitochondrial Outer Membrane] => LPA(15:0/0:0) [Endoplasmic Reticulum Membrane]
4. LPA(15:0/0:0) + cis-Vaccenoyl-CoA => Coenzyme A + PA(15:0/18:1(11Z)); catalyst: 1-acyl-sn-glycerol-3-phosphate acyltransferase beta (Agpat2)
5. Water + PA(15:0/18:1(11Z)) => DG(15:0/18:1(11Z)/0:0) + Phosphate; catalyst: Phosphatidate phosphatase LPIN1 (Lpin1)
6. Eicosanoyl-CoA + DG(15:0/18:1(11Z)/0:0) => Coenzyme A + TG(15:0/18:1(11Z)/20:0); catalyst: Diacylglycerol O-acyltransferase 1 (Dgat1)

Linked pathways
Glycolysis via Dihydroxyacetone phosphate

Proteins
Diacylglycerol O-acyltransferase 1 (Dgat1, Q9Z2A7); Glycerol-3-phosphate acyltransferase 1, mitochondrial (Gpam, Q61586); Phosphatidate phosphatase LPIN1 (Lpin1, Q91ZP3); 1-acyl-sn-glycerol-3-phosphate acyltransferase beta (Agpat2, Q8K3K7); Glycerol-3-phosphate dehydrogenase [NAD(+)], cytoplasmic (Gpd1, P13707)

Metabolites
Coenzyme A; DG(15:0/18:1(11Z)/0:0); Dihydroxyacetone phosphate; Eicosanoyl-CoA; Glycerol 3-phosphate; Hydrogen Ion; LPA(15:0/0:0); NAD; NADH; PA(15:0/18:1(11Z)); Pentadecanoyl-CoA; Phosphate; TG(15:0/18:1(11Z)/20:0); Water; cis-Vaccenoyl-CoA

References
PMID 8944226, PMID 3027100, PMID 3755721, PMID 3015943, PMID 11792863, PMID 11138012, PMID 16141072